Generated from BioCyc Pathway/Genome Database (SystemsBioinformatics/pub-data): Reactions with no subsystem (part 4 of 4)
Organism: Lactiplantibacillus plantarum WCFS1
528 reactions and 331 genes.

399. N-Formyl-L-methionine amidohydrolase (FORMYLMETHIONINE-DEFORMYLASE-RXN), EC 3.5.1.31
   N-formyl-L-methionine + H2O => formate + L-methionine  (CCO-CYTOSOL)
   Genes: (lp_2935) or (lp_2155)
   Note: BIOCYC: FORMYLMETHIONINE-DEFORMYLASE-RXN

400. cis-delta7-3-oxo-C26:1-[acyl-carrier protein] reductase (RXN1G-364), EC 1.1.1.-
   a (7Z)-3-oxohexacos-7-enoyl-[acp] + NADPH + H+ => a (3R,7Z)-3-hydroxyhexacos-7-enoyl-[acp] + NADP+  (CCO-CYTOSOL)
   Genes: (lp_1674) or (lp_2764)
   Note: BIOCYC: RXN1G-364

401. ATP:pyridoxal 5'-phosphotransferase (PYRIDOXKIN-RXN), EC 2.7.1.35
   pyridoxal + ATP <=> pyridoxal 5'-phosphate + ADP + H+  (CCO-CYTOSOL)
   Genes: lp_0863
   Note: BIOCYC: PYRIDOXKIN-RXN

402. RXN-10949 (RXN-10954), EC 3.1.3.25
   1D-myo-inositol 6-monophosphate + H2O => myo-inositol + phosphate  (CCO-CYTOSOL)
   Genes: lp_2147
   Note: BIOCYC: RXN-10954

403. cis-delta5-3-oxo-C24:1-[acyl-carrier protein] reductase (RXN1G-72), EC 1.1.1.-
   a (5Z)-3-oxotetracos-5-enoyl-[acp] + NADPH + H+ => a (3R,5Z)-3-hydroxytetracos-5-enoyl-[acp] + NADP+  (CCO-CYTOSOL)
   Genes: (lp_1674) or (lp_2764)
   Note: BIOCYC: RXN1G-72

404. myo-Inositol 4-phosphate phosphahydrolase (RXN-10952), EC 3.1.3.25
   1D-myo-inositol 4-monophosphate + H2O => myo-inositol + phosphate  (CCO-CYTOSOL)
   Genes: lp_2147
   Note: BIOCYC: RXN-10952

405. ATP:pyridoxal 5'-phosphotransferase (PNKIN-RXN), EC 2.7.1.35
   pyridoxine + ATP <=> pyridoxine 5'-phosphate + ADP + H+  (CCO-CYTOSOL)
   Genes: lp_0863
   Note: BIOCYC: PNKIN-RXN

406. RXN-10953, EC 3.1.3.25
   1D-myo-inositol 5-monophosphate + H2O => myo-inositol + phosphate  (CCO-CYTOSOL)
   Genes: lp_2147
   Note: BIOCYC: RXN-10953

407. myo-Inositol 1-phosphate phosphahydrolase (RXN0-5408), EC 3.1.3.25
   1D-myo-inositol 1-monophosphate + H2O => myo-inositol + phosphate  (CCO-CYTOSOL)
   Genes: lp_2147
   Note: BIOCYC: RXN0-5408

408. PFL activase (TDCEACT-RXN), EC 1.97.1.4
   a [formate C acetyltransferase]-glycine + a reduced flavodoxin + S-adenosyl-L-methionine => a [formate C acetyltransferase]-glycin -2-yl radical + 5'-deoxyadenosine + a flavodoxin semiquinone + L-methionine + H+  (CCO-CYTOSOL)
   Genes: (lp_2596) or (lp_3314)
   Note: BIOCYC: TDCEACT-RXN

409. RXN-10949 (RXN-7253), EC 3.1.3.25
   1D-myo-inositol 2-monophosphate + H2O => myo-inositol + phosphate  (CCO-CYTOSOL)
   Genes: lp_2147
   Note: BIOCYC: RXN-7253

410. RXN-10857, EC 4.1.2.25
   7,8-dihydromonapterin => glycolaldehyde + 6-(hydroxymethyl)-7,8-dihydropterin  (CCO-CYTOSOL)
   Genes: lp_3299
   Note: BIOCYC: RXN-10857

411. ATP:pantetheine-4'-phosphate adenylyltransferase (PANTEPADENYLYLTRAN-RXN), EC 2.7.7.3
   4'-phosphopantetheine + ATP + H+ <=> 3'-dephospho-CoA + diphosphate  (CCO-CYTOSOL)
   Genes: lp_2133
   Note: BIOCYC: PANTEPADENYLYLTRAN-RXN

412. ATP:dephospho-CoA 3'-phosphotransferase (DEPHOSPHOCOAKIN-RXN), EC 2.7.1.24
   3'-dephospho-CoA + ATP <=> ADP + CoA + H+  (CCO-CYTOSOL)
   Genes: lp_1510
   Note: BIOCYC: DEPHOSPHOCOAKIN-RXN

413. RXN-15733, EC 2.7.6.3
   2-amino-6-[1-hydroxyethyl]-7-methyl-7,8-dihydropterin + ATP <=> [1-(2-amino-7-methyl-4-oxo-7,8-dihydro-3H-pteridin-6-yl)]ethyl diphosphate + AMP + H+  (CCO-CYTOSOL)
   Genes: lp_3298
   Note: BIOCYC: RXN-15733

414. ATP phosphohydrolase (protein-secreting) (ATPASE-RXN), EC 3.6.1.3, 3.6.1.15
   ATP + H2O => phosphate + ADP + H+  (CCO-CYTOSOL)
   Genes: lp_0809
   Note: BIOCYC: ATPASE-RXN

415. XTP pyrophosphohydrolase (RXN0-1603), EC 3.6.1.66
   XTP + H2O <=> XMP + diphosphate + H+  (CCO-CYTOSOL)
   Genes: (lp_2267) or (lp_2114) or (lp_0119)
   Note: BIOCYC: RXN0-1603

416. NUCLEOTIDE-PYROPHOSPHATASE-RXN-CTP/WATER//CMP/PPI/PROTON.26., EC 3.6.1.9
   CTP + H2O <=> CMP + diphosphate + H+  (CCO-CYTOSOL)
   Genes: (lp_0119) or (lp_2114)
   Note: BIOCYC: NUCLEOTIDE-PYROPHOSPHATASE-RXN

417. (S)-3-Hydroxy-3-methylglutaryl-CoA acetoacetyl-CoA-lyase (HYDROXYMETHYLGLUTARYL-COA-SYNTHASE-RXN), EC 2.3.3.10
   acetoacetyl-CoA + acetyl-CoA + H2O <=> (S)-3-hydroxy-3-methylglutaryl-CoA + CoA + H+  (CCO-CYTOSOL)
   Genes: lp_2067
   Note: BIOCYC: HYDROXYMETHYLGLUTARYL-COA-SYNTHASE-RXN

418. RXN-10767, EC 3.1.1.1
   (-)-methyl jasmonate + H2O => (-)-jasmonate + methanol + H+  (CCO-CYTOSOL)
   Genes: lp_0796
   Note: BIOCYC: RXN-10767

419. RXN-745
   (+)-7-epi-jasmonate <=> (-)-jasmonate  (CCO-CYTOSOL)
   Note: BIOCYC: RXN-745

420. RXN-12252, EC 3.1.1.1
   salicyl-6-hydroxy-2-cyclohexene-on-oyl + H2O => 6-hydroxy-2-cyclohexen-one-carboxylate + salicyl alcohol + H+  (CCO-CYTOSOL)
   Genes: lp_0796
   Note: BIOCYC: RXN-12252

421. phosphatidate cytidylyltransferase (RXN0-5515), EC 2.7.7.41
   a 2,3,4-saturated 1,2-diacyl-sn-glycerol 3-phosphate + CTP + H+ => a CDP-2,3,4-saturated-diacylglycerol + diphosphate  (CCO-CYTOSOL)
   Genes: lp_2050
   Note: BIOCYC: RXN0-5515

422. RXN-10711, EC 3.1.1.1
   methyl (indol-3-yl)acetate + H2O => (indol-3-yl)acetate + methanol + H+  (CCO-CYTOSOL)
   Genes: lp_0796
   Note: BIOCYC: RXN-10711

423. Farnesyl-diphosphate:farnesyl-diphosphate farnesyltransferase (RXN-12263), EC 2.5.1.103
   2 (2E,6E)-farnesyl diphosphate => presqualene diphosphate + diphosphate  (CCO-CYTOSOL)
   Genes: lp_3263
   Note: BIOCYC: RXN-12263

424. 4,4'-diapophytoene synthase (RXN-9301)
   presqualene diphosphate => 15-cis-4,4'-diapophytoene + diphosphate  (CCO-CYTOSOL)
   Genes: lp_3263
   Note: BIOCYC: RXN-9301

425. rxn11684 (RXN-12321), EC 2.5.1.96
   2 (2E,6E)-farnesyl diphosphate <=> 15-cis-4,4'-diapophytoene + 2 diphosphate  (CCO-CYTOSOL)
   Genes: lp_3263
   Note: BIOCYC: RXN-12321

426. 15-cis-4,4'-diapophytoene:FAD oxidoreductase (RXN-9303)
   FAD + 15-cis-4,4'-diapophytoene + H+ <=> all-trans-4,4'-diapophytofluene + FADH2  (CCO-CYTOSOL)
   Genes: lp_3262
   Note: BIOCYC: RXN-9303

427. RXNQT-4366, EC 3.1.1.1
   methylsalicylate + H2O => salicylate + methanol + H+  (CCO-CYTOSOL)
   Genes: lp_0796
   Note: BIOCYC: RXNQT-4366

428. 3.1.1.64-RXN (_3.1.1.64-RXN), EC 3.1.1.1
   all-trans-retinyl palmitate + H2O => all-trans-retinol + palmitate + H+  (CCO-CYTOSOL)
   Genes: lp_0796
   Note: BIOCYC: 3.1.1.64-RXN

429. RXN-19416, EC 3.1.1.6
   cis-vaccenyl acetate + H2O => cis-vaccenyl alcohol + acetate + H+  (CCO-CYTOSOL)
   Genes: (lp_3505) or (lp_0796)
   Note: BIOCYC: RXN-19416

430. 3.1.4.17-RXN (_3.1.4.17-RXN)
   a nucleoside cyclic 3',5'-monophosphate + H2O => a nucleoside 5'-monophosphate + H+  (CCO-CYTOSOL)
   Genes: lp_3251
   Note: BIOCYC: 3.1.4.17-RXN

431. PSUI (TRNA-PSEUDOURIDINE-SYNTHASE-I-RXN), EC 5.4.99.12
   a uridine38-40 in tRNA <=> a pseudouridine38-40 in tRNA  (CCO-CYTOSOL)
   Genes: (lp_1076) or (lp_2032)
   Note: BIOCYC: TRNA-PSEUDOURIDINE-SYNTHASE-I-RXN

432. 5-methyluridine54 tRNA methyltransferase (TRNA-URACIL-5--METHYLTRANSFERASE-RXN), EC 2.1.1.35
   a uracil54 in tRNA + S-adenosyl-L-methionine => a 5-methyluracil54 in tRNA + S-adenosyl-L-homocysteine + H+  (CCO-CYTOSOL)
   Genes: lp_3226
   Note: BIOCYC: TRNA-URACIL-5--METHYLTRANSFERASE-RXN

433. ATP:3-phospho-D-glycerate 1-phosphotransferase (PHOSGLYPHOS-RXN), EC 2.7.2.3
   3-phospho-D-glycerate + ATP <=> 3-phospho-D-glyceroyl-phosphate + ADP  (CCO-CYTOSOL)
   Genes: lp_0790
   Note: BIOCYC: PHOSGLYPHOS-RXN

434. RXN-11351, EC 3.4.16.4
   2 a peptidoglycan dimer (E. faeciums) + H+ => a peptidoglycan tetramer with a D,D cross-link (Enterococcus faecium) + D-alanine  (CCO-CYTOSOL)
   Genes: (lp_3189) or (lp_1010) or (lp_1171) or (lp_1278) or (lp_2021)
   Note: BIOCYC: RXN-11351

435. peptidoglycan transpeptidase (Gram-negative bacteria) (RXN-16659), EC 3.4.16.4
   a peptidoglycan with (L-alanyl-gamma-D-glutamyl-meso-2,6-diaminopimeloyl-D-alanine) tetrapeptide + a nascent peptidoglycan with (L-alanyl-gamma-D-glutamyl-meso-2,6-diaminopimeloyl-D-alanyl-D-alanine) pentapeptide => a nascent peptidoglycan with D,D cross-links (meso-diaminopimelate containing) + D-alanine  (CCO-CYTOSOL)
   Genes: (lp_3189) or (lp_1010) or (lp_1171) or (lp_1278) or (lp_2021)
   Note: BIOCYC: RXN-16659

436. acetyl-CoA:phosphinothricin N-acetyltransferase (RXN-9382), EC 2.3.1.183
   L-phosphinothricin + acetyl-CoA => N-acetylphosphinothricin + CoA + H+  (CCO-CYTOSOL)
   Genes: lp_3187
   Note: BIOCYC: RXN-9382

437. 3.4.13.22-RXN (_3.4.13.22-RXN)
   D-alanyl-D-alanine + H2O => 2 D-alanine  (CCO-CYTOSOL)
   Genes: lp_0769
   Note: BIOCYC: 3.4.13.22-RXN

438. peptidoglycan transpeptidase (Gtam-negative bacteria) (RXN-11302), EC 3.4.16.4
   2 a peptidoglycan dimer (meso-diaminopimelate containing) => a peptidoglycan with D,D cross-links (meso-diaminopimelate containing) + D-alanine  (CCO-CYTOSOL)
   Genes: (lp_3189) or (lp_1010) or (lp_1171) or (lp_1278) or (lp_2021)
   Note: BIOCYC: RXN-11302

439. BA7DEHYDRA-RXN, EC 4.2.1.106
   7alpha,12alpha-dihydroxy-3-oxochol-4-en-24-oyl-CoA <=> 12alpha-hydroxy-3-oxochol-4,6-dien-24-oyl-CoA + H2O  (CCO-CYTOSOL)
   Genes: lp_3159
   Note: BIOCYC: BA7DEHYDRA-RXN

440. 3.4.17.8-RXN (_3.4.17.8-RXN), EC 3.4.16.4
   UDP-N-acetyl-alpha-D-muramoyl-L-alanyl-gamma-D-glutamyl-meso-2,6-diaminopimeloyl-D-alanyl-D-alanine + H2O => UDP-N-acetylmuramoyl-L-alanyl-gamma-D-glutamyl-meso-2,6-diaminopimeloyl-D-alanine + D-alanine  (CCO-CYTOSOL)
   Genes: (lp_3189) or (lp_1010) or (lp_1171) or (lp_1278) or (lp_2021)
   Note: BIOCYC: 3.4.17.8-RXN

441. RXN-17401, EC 4.2.1.106
   7alpha-hydroxy-3-oxochol-4-en-24-oyl-CoA <=> 3-oxochol-4,6-dien-24-oyl-CoA + H2O  (CCO-CYTOSOL)
   Genes: lp_3159
   Note: BIOCYC: RXN-17401

442. RXN-11065, EC 3.4.16.4
   2 a peptidoglycan dimer (S. aureus) => a peptidoglycan with D,D cross-link (S. aureus) + D-alanine  (CCO-CYTOSOL)
   Genes: (lp_3189) or (lp_1010) or (lp_1171) or (lp_1278) or (lp_2021)
   Note: BIOCYC: RXN-11065

443. RXN-16649, EC 3.4.16.4
   a nascent peptidoglycan with (L-alanyl-gamma-D-glutamyl-meso-2,6-diaminopimeloyl-D-alanyl-D-alanine) pentapeptide + H2O => a nascent peptidoglycan with (L-alanyl-gamma-D-glutamyl-meso-2,6-diaminopimeloyl-D-alanine) tetrapeptide + D-alanine  (CCO-CYTOSOL)
   Genes: (lp_3189) or (lp_1010) or (lp_1171) or (lp_1278) or (lp_2021)
   Note: BIOCYC: RXN-16649

444. RXN0-20, EC 2.5.1.-
   a [prolipoprotein]-L-cysteine + an L-1-phosphatidyl-sn-glycerol => a [prolipoprotein]-S-diacylglyceryl-L-cysteine + sn-glycerol 1-phosphate + H+  (CCO-CYTOSOL)
   Genes: lp_0755
   Note: BIOCYC: RXN0-20

445. 3.4.16.4-RXN (_3.4.16.4-RXN)
   a lipid II + H2O => a N-acetylglucosamine--N-acetylmuramyl-(tetrapeptide) pyrophosphoryl-undecaprenol + D-alanine  (CCO-CYTOSOL)
   Genes: (lp_3189) or (lp_1010) or (lp_1171) or (lp_1278) or (lp_2021)
   Note: BIOCYC: 3.4.16.4-RXN

446. RXN-16954, EC 1.1.1.90
   3-(hydroxymethyl)-5-methylphenol + NAD+ <=> 3-hydroxy-5-methylbenzaldehyde + NADH + H+  (CCO-CYTOSOL)
   Genes: lp_3054
   Note: BIOCYC: RXN-16954

447. RXN-16953, EC 1.1.1.90
   5-(hydroxymethyl)-2-methylphenol + NAD+ <=> 3-hydroxy-4-methylbenzaldehyde + NADH + H+  (CCO-CYTOSOL)
   Genes: lp_3054
   Note: BIOCYC: RXN-16953

448. RXN-15041, EC 3.1.1.96
   a D-aminoacyl-[tRNA] + H2O => a D-amino acid + an uncharged tRNA + H+  (CCO-CYTOSOL)
   Genes: lp_1986
   Note: BIOCYC: RXN-15041

449. 3-hydroxybenzyl-alcohol dehydrogenase (NAD+) (BENZYL-ALCOHOL-DEHYDROGENASE-RXN), EC 1.1.1.90
   3-hydroxybenzyl alcohol + NAD+ <=> 3-hydroxybenzaldehyde + NADH + H+  (CCO-CYTOSOL)
   Genes: lp_3054
   Note: BIOCYC: BENZYL-ALCOHOL-DEHYDROGENASE-RXN

450. 3-chlorobenzyl alcohol dehydrogenase (RXN-9909), EC 1.1.1.90
   3-chlorobenzyl alcohol + NAD+ <=> 3-chlorobenzaldehyde + NADH + H+  (CCO-CYTOSOL)
   Genes: lp_3054
   Note: BIOCYC: RXN-9909

451. Deoxycytidine aminohydrolase (CYTIDEAM-RXN), EC 3.5.4.5
   2'-deoxycytidine + H2O + H+ <=> 2'-deoxyuridine + ammonium  (CCO-CYTOSOL)
   Genes: lp_0696
   Note: BIOCYC: CYTIDEAM-RXN

452. ATP:deoxyuridine 5'-phosphotransferase (DURIDKI-RXN), EC 2.7.1.21, 2.7.1.145
   2'-deoxyuridine + ATP <=> dUMP + ADP + H+  (CCO-CYTOSOL)
   Genes: (lp_2379) or (lp_1329)
   Note: BIOCYC: DURIDKI-RXN

453. ARYL-ALCOHOL-DEHYDROGENASE-RXN, EC 1.1.1.90
   an aromatic primary alcohol + NAD+ => an aromatic aldehyde + NADH + H+  (CCO-CYTOSOL)
   Genes: lp_3054
   Note: BIOCYC: ARYL-ALCOHOL-DEHYDROGENASE-RXN

454. 4-Methylbenzyl alcohol:NAD+ oxidoreductase (RXN-8581), EC 1.1.1.90
   4-methylbenzyl alcohol + NAD+ <=> 4-methylbenzaldehyde + NADH + H+  (CCO-CYTOSOL)
   Genes: lp_3054
   Note: BIOCYC: RXN-8581

455. acetyl-CoA:beta-D-galactoside 6-acetyltransferase (GALACTOACETYLTRAN-RXN), EC 2.3.1.18
   a beta-D-galactoside + acetyl-CoA <=> a 6-acetyl-beta-D-galactoside + CoA  (CCO-CYTOSOL)
   Genes: (lp_2861) or (lp_0393) or (lp_1933)
   Note: BIOCYC: GALACTOACETYLTRAN-RXN

456. Benzyl alcohol dehydrogenase (RXN-8580), EC 1.1.1.90
   3-methylbenzyl alcohol + NAD+ <=> 3-methylbenzaldehyde + NADH + H+  (CCO-CYTOSOL)
   Genes: lp_3054
   Note: BIOCYC: RXN-8580

457. NADH dehydrogenase (Menaquinone 7 & cpd00418 proton) (NQOR-RXN), EC 1.6.5.2
   an electron-transfer quinone [CCO-CYTOSOL] + NAD(P)H [CCO-IN] + H+ [CCO-IN] => an electron-transfer quinol [CCO-CYTOSOL] + NAD(P)+ [CCO-IN]
   Genes: lp_1918
   Note: BIOCYC: NQOR-RXN

458. Tannin acylhydrolase (TANNASE-RXN), EC 3.1.1.20
   digallate + H2O => 2 gallate + H+  (CCO-CYTOSOL)
   Genes: lp_2956
   Note: BIOCYC: TANNASE-RXN

459. 4-CARBOXYMUCONOLACTONE-DECARBOXYLASE-RXN (_4-CARBOXYMUCONOLACTONE-DECARBOXYLASE-RXN), EC 4.1.1.44
   (2-carboxy-2,5-dihydro-5-oxofuran-2-yl)-acetate + H+ <=> (4,5-dihydro-5-oxofuran-2-yl)-acetate + CO2  (CCO-CYTOSOL)
   Genes: lp_2852
   Note: BIOCYC: 4-CARBOXYMUCONOLACTONE-DECARBOXYLASE-RXN

460. RXN-17824, EC 2.1.1.63
   an O4-methylthymine in DNA + a [protein]-L-cysteine <=> a thymine in DNA + a [protein]-S-methyl-L-cysteine  (CCO-CYTOSOL)
   Genes: lp_2848
   Note: BIOCYC: RXN-17824

461. 2.1.1.63-RXN (_2.1.1.63-RXN)
   an O6-methylguanine in DNA + a [protein]-L-cysteine => a guanine in DNA + a [protein]-S-methyl-L-cysteine  (CCO-CYTOSOL)
   Genes: lp_2848
   Note: BIOCYC: 2.1.1.63-RXN

462. UDP-N-acetyl-D-mannosamine:N-acetyl-beta-D- (TEICHOICSYN2-RXN), EC 2.4.1.187
   UDP-N-acetyl-alpha-D-mannosamine + N-acetyl-alpha-D-glucosaminyldiphospho-ditrans,octacis-undecaprenol => ManNAc-GlcNAc-PP-undecaprenol + UDP + H+  (CCO-CYTOSOL)
   Genes: lp_0564
   Note: BIOCYC: TEICHOICSYN2-RXN

463. RXN-18357, EC 1.5.1.3
   a 7,8-dihydrofolate + NADP+ => a folate + NADPH + H+  (CCO-CYTOSOL)
   Genes: lp_1869
   Note: BIOCYC: RXN-18357

464. 2-DEHYDROPANTOATE-REDUCT-RXN (_2-DEHYDROPANTOATE-REDUCT-RXN), EC 1.1.1.169
   (R)-pantoate + NADP+ <=> 2-dehydropantoate + NADPH + H+  (CCO-CYTOSOL)
   Genes: lp_2788
   Note: BIOCYC: 2-DEHYDROPANTOATE-REDUCT-RXN

465. RXN66-546-4-HYDROXY-L-PROLINE/NADP//PYRROLINE-HYDROXY-CARBOXYLATE/NADPH/PROTON.69., EC 1.5.1.2
   (3R,5S)-3-hydroxy-1-pyrroline-5-carboxylate + NADPH + 2 H+ => trans-4-hydroxy-L-proline + NADP+  (CCO-CYTOSOL)
   Genes: lp_0561
   Note: BIOCYC: RXN66-546

466. RXN66-546-4-HYDROXY-L-PROLINE/NAD//PYRROLINE-HYDROXY-CARBOXYLATE/NADH/PROTON.67., EC 1.5.1.2
   (3R,5S)-3-hydroxy-1-pyrroline-5-carboxylate + NADH + 2 H+ => trans-4-hydroxy-L-proline + NAD+  (CCO-CYTOSOL)
   Genes: lp_0561
   Note: BIOCYC: RXN66-546

467. RXN0-1281, EC 1.1.1.-
   a uridine in tRNA + NADPH + H+ => a 5,6-dihydrouridine in tRNA + NADP+  (CCO-CYTOSOL)
   Genes: (lp_2937) or (lp_0443) or (lp_0549)
   Note: BIOCYC: RXN0-1281

468. D-serine ammonia-lyase (DSERDEAM-RXN), EC 4.3.1.18
   D-serine => ammonium + pyruvate  (CCO-CYTOSOL)
   Genes: lp_2776
   Note: BIOCYC: DSERDEAM-RXN

469. L-lysine:[tRNAIle2]-cytidine34 ligase (AMP-forming) (RXN-1961), EC 6.3.4.19
   a cytidine34 in tRNAIle2 + L-lysine + ATP => a lysidine34 in tRNAIle2 + AMP + diphosphate + 2 H+  (CCO-CYTOSOL)
   Genes: lp_0545
   Note: BIOCYC: RXN-1961

470. RXN-16637, EC 3.1.1.29
   an L-cysteinyl-[tRNACys] + H2O <=> a tRNACys + L-cysteine + H+  (CCO-CYTOSOL)
   Genes: lp_0538
   Note: BIOCYC: RXN-16637

471. RXN66-534, EC 4.2.1.22
   2 L-cysteine => lanthionine + hydrogen sulfide  (CCO-CYTOSOL)
   Genes: lp_0256
   Note: BIOCYC: RXN66-534

472. L-Serine hydro-lyase (adding homocysteine) (RXN-19038), EC 4.2.1.22
   L-cysteine + H2O => L-serine + hydrogen sulfide  (CCO-CYTOSOL)
   Genes: lp_0256
   Note: BIOCYC: RXN-19038

473. RXN-9787, EC 2.8.1.7
   a [ThiI sulfur-carrier protein]-L-cysteine + L-cysteine => a [ThiI sulfur-carrier protein]-S-sulfanyl-L-cysteine + L-alanine  (CCO-CYTOSOL)
   Genes: (lp_2180) or (lp_1470) or (lp_2326)
   Note: BIOCYC: RXN-9787

474. IscS (RXN-12588), EC 2.8.1.7
   an unsulfurated + L-cysteine => a sulfurated + L-alanine  (CCO-CYTOSOL)
   Genes: (lp_2180) or (lp_1470) or (lp_2326)
   Note: BIOCYC: RXN-12588

475. IscS (RXN-15881), EC 2.8.1.7
   an [L-cysteine desulfurase] + L-cysteine => an S-sulfanyl-[L-cysteine desulfurase] + L-alanine  (CCO-CYTOSOL)
   Genes: (lp_2326) or (lp_1470) or (lp_2180)
   Note: BIOCYC: RXN-15881

476. N-substituted aminoacyl transfer RNA hydrolase (AMINOCYL-TRNA-HYDROLASE-RXN), EC 3.1.1.29
   an N-modified aminoacyl-[tRNA] + H2O => an N-modified amino acid + an uncharged tRNA + H+  (CCO-CYTOSOL)
   Genes: lp_0538
   Note: BIOCYC: AMINOCYL-TRNA-HYDROLASE-RXN

477. RXN-11272
   benzylbenzoate + H2O <=> benzoate + benzyl alcohol + H+  (CCO-CYTOSOL)
   Genes: lp_0796
   Note: BIOCYC: RXN-11272

478. Benzyl alcohol:NAD+ oxidoreductase (BENZYL-ALC-DEHYDROGENASE-RXN), EC 1.1.1.90
   benzyl alcohol + NAD+ <=> benzaldehyde + NADH + H+  (CCO-CYTOSOL)
   Genes: lp_3054
   Note: BIOCYC: BENZYL-ALC-DEHYDROGENASE-RXN

479. Carbonic acid hydro-lyase (CARBODEHYDRAT-RXN), EC 4.2.1.1
   carbonic acid <=> CO2 + H2O  (CCO-CYTOSOL)
   Genes: lp_2736
   Note: BIOCYC: CARBODEHYDRAT-RXN

480. Acetyl-CoA:chloramphenicol O3-acetyltransferase (CHLORAMPHENICOL-O-ACETYLTRANSFERASE-RXN), EC 2.3.1.28
   chloramphenicol + acetyl-CoA <=> chloramphenicol 3-acetate + CoA  (CCO-CYTOSOL)
   Genes: lp_1787
   Note: BIOCYC: CHLORAMPHENICOL-O-ACETYLTRANSFERASE-RXN

481. RXN-19477, EC 2.7.8.7
   an apo [peptidyl-carrier protein] + CoA => a holo [peptidyl-carrier protein] + adenosine 3',5'-bisphosphate + H+  (CCO-CYTOSOL)
   Genes: (lp_0582) or (lp_0522)
   Note: BIOCYC: RXN-19477

482. 6.3.2.10-RXN (_6.3.2.10-RXN)
   UDP-N-acetyl-alpha-D-muramoyl-L-alanyl-gamma-D-glutamyl-L-lysine + D-alanyl-D-alanine + ATP => UDP-N-acetyl-alpha-D-muramoyl-L-alanyl-gamma-D-glutamyl-L-lysyl-D-alanyl-D-alanine + phosphate + ADP + H+  (CCO-CYTOSOL)
   Genes: lp_0518
   Note: BIOCYC: 6.3.2.10-RXN

483. ATP:(R)-mevalonate 5-phosphotransferase (MEVALONATE-KINASE-RXN), EC 2.7.1.36
   (R)-mevalonate + ATP <=> (R)-mevalonate 5-phosphate + ADP + H+  (CCO-CYTOSOL)
   Genes: lp_1735
   Note: BIOCYC: MEVALONATE-KINASE-RXN

484. ATP:(R)-5-phosphomevalonate phosphotransferase (PHOSPHOMEVALONATE-KINASE-RXN), EC 2.7.4.2
   (R)-mevalonate 5-phosphate + ATP <=> (R)-mevalonate diphosphate + ADP  (CCO-CYTOSOL)
   Genes: lp_1733
   Note: BIOCYC: PHOSPHOMEVALONATE-KINASE-RXN

485. ATP:(R)-5-diphosphomevalonate carboxy-lyase (dehydrating) (DIPHOSPHOMEVALONTE-DECARBOXYLASE-RXN), EC 4.1.1.33
   (R)-mevalonate diphosphate + ATP => isopentenyl diphosphate + CO2 + phosphate + ADP  (CCO-CYTOSOL)
   Genes: lp_1734
   Note: BIOCYC: DIPHOSPHOMEVALONTE-DECARBOXYLASE-RXN

486. RXN-11458, EC 2.5.1.-
   geranylgeranyl diphosphate + 3 isopentenyl diphosphate => all-trans-heptaprenyl diphosphate + 3 diphosphate  (CCO-CYTOSOL)
   Genes: (lp_1066) or (lp_1067) or (lp_1134)
   Note: BIOCYC: RXN-11458

487. Isopentenyl-diphosphate delta3-delta2-isomerase (IPPISOM-RXN), EC 5.3.3.2
   isopentenyl diphosphate <=> dimethylallyl diphosphate  (CCO-CYTOSOL)
   Genes: lp_1732
   Note: BIOCYC: IPPISOM-RXN

488. IPP transferase (RXN0-6274), EC 2.5.1.75
   dimethylallyl diphosphate + an adenosine37 in tRNA => N6-dimethylallyladenosine37 in tRNA + diphosphate  (CCO-CYTOSOL)
   Genes: lp_1579
   Note: BIOCYC: RXN0-6274

489. RXN-15122
   L-threonine => (2Z)-2-aminobut-2-enoate + H2O + H+  (CCO-CYTOSOL)
   Genes: (lp_0505) or (lp_0506)
   Note: BIOCYC: RXN-15122

490. RXN-15121
   (2Z)-2-aminobut-2-enoate => 2-iminobutanoate  (CCO-CYTOSOL)
   Note: BIOCYC: RXN-15121

491. RXN-15123, EC 3.5.99.-
   2-iminobutanoate + H2O + H+ => 2-oxobutanoate + ammonium  (CCO-CYTOSOL)
   Note: BIOCYC: RXN-15123

492. L-threonine ammonia-lyase (THREDEHYD-RXN), EC 4.3.1.19
   L-threonine => 2-oxobutanoate + ammonium  (CCO-CYTOSOL)
   Genes: (lp_0505) or (lp_0506)
   Note: BIOCYC: THREDEHYD-RXN

493. 1.18.1.2-RXN-Reduced-ferredoxins/NADP/PROTON//Oxidized-ferredoxins/NADPH.60. (_1.18.1.2-RXN-Reduced-ferredoxins/NADP/PROTON//Oxidized-ferredoxins/NADPH.60.)
   2 a reduced ferredoxin [iron-sulfur] cluster [CCO-OUT] + NADP+ [CCO-IN] + H+ [CCO-IN] <=> 2 an oxidized ferredoxin [iron-sulfur] cluster [CCO-OUT] + NADPH [CCO-IN]
   Note: BIOCYC: 1.18.1.2-RXN

494. RXN-13120 (RXN-8529), EC 5.3.2.6
   (2Z,4E)-2-hydroxyhexa-2,4-dienedioate <=> (3E)-2-oxohex-3-enedioate  (CCO-CYTOSOL)
   Genes: lp_1712
   Note: BIOCYC: RXN-8529

495. 3.4.13.21-RXN (_3.4.13.21-RXN)
   a dipetide with an N-terminal L-aspartate + H2O => a proteinogenic amino acid + L-aspartate  (CCO-CYTOSOL)
   Genes: (lp_0228) or (lp_0334) or (lp_0959) or (lp_1574) or (lp_1711)
   Note: BIOCYC: 3.4.13.21-RXN

496. L-Aspartate racemase (ASPARTATE-RACEMASE-RXN), EC 5.1.1.13
   L-aspartate => D-aspartate  (CCO-CYTOSOL)
   Genes: lp_1523
   Note: BIOCYC: ASPARTATE-RACEMASE-RXN

497. RXN-10, EC 6.3.4.5
   O-ureido-L-homoserine + L-aspartate + ATP => canavaninosuccinate + AMP + diphosphate + H+  (CCO-CYTOSOL)
   Genes: lp_0775
   Note: BIOCYC: RXN-10

498. L-Citrulline:L-aspartate ligase (AMP-forming) (ARGSUCCINSYN-RXN), EC 6.3.4.5
   L-citrulline + L-aspartate + ATP => L-arginino-succinate + AMP + diphosphate + H+  (CCO-CYTOSOL)
   Genes: lp_0775
   Note: BIOCYC: ARGSUCCINSYN-RXN

499. 1-(5-Phosphoribosyl)-5-amino-4-carboxyimidazole:L-aspartate ligase (SAICARSYN-RXN), EC 6.3.2.6
   5-amino-1-(5-phospho-D-ribosyl)imidazole-4-carboxylate + L-aspartate + ATP => 5'-phosphoribosyl-4-(N-succinocarboxamide)-5-aminoimidazole + phosphate + ADP + H+  (CCO-CYTOSOL)
   Genes: lp_2727
   Note: BIOCYC: SAICARSYN-RXN

500. cis-delta19-37-hydroxy-38-methyl-C57:1-[acp] reductase (RXN1G-2544), EC 2.1.1.79
   a cis-delta19-37-methoxy-38-methyl-C57:1-[acp] + S-adenosyl-L-methionine => a cis-methoxy-C59-meroacyl-[acp] + S-adenosyl-L-homocysteine + H+  (CCO-CYTOSOL)
   Genes: (lp_3174) or (lp_1696)
   Note: BIOCYC: RXN1G-2544

501. cis-delta21-39-hydroxy-40-methyl-C59:1-[acp] reductase (RXN1G-3641), EC 2.1.1.79
   a cis-delta21-39-oxo-40-methyl-C59:1-[acp] + S-adenosyl-L-methionine => a cis-keto-C60-meroacyl-[acp] + S-adenosyl-L-homocysteine + H+  (CCO-CYTOSOL)
   Genes: (lp_3174) or (lp_1696)
   Note: BIOCYC: RXN1G-3641

502. RXN-17127, EC 6.3.1.20
   (R)-lipoate + a [lipoyl-carrier protein]-L-lysine + ATP => a [lipoyl-carrier protein]-N6-lipoyl-L-lysine + AMP + diphosphate + H+  (CCO-CYTOSOL)
   Genes: (lp_0477) or (lp_2734) or (lp_2643)
   Note: BIOCYC: RXN-17127

503. RXN-7421, EC 2.1.1.79
   a [glycerolipid]-oleate + S-adenosyl-L-methionine => a [glycerolipid]-dihydrosterculate + S-adenosyl-L-homocysteine + H+  (CCO-CYTOSOL)
   Genes: (lp_3174) or (lp_1696)
   Note: BIOCYC: RXN-7421

504. lipoate-protein ligase (RXN-13039)
   [glycine cleavage system lipoyl-carrier protein]-L-lysine + (lipoyl)adenylate => a [glycine-cleavage complex H protein] N6-lipoyl-L-lysine + AMP + 2 H+  (CCO-CYTOSOL)
   Genes: (lp_0477) or (lp_2734) or (lp_2643)
   Note: BIOCYC: RXN-13039

505. GTP phosphohydrolase (vesicle-releasing) (RXN0-5462), EC 3.6.1.15, 3.6.5.1, 3.6.5.2, 3.6.5.3, 3.6.5.4, 3.6.5.5, 3.6.5.6
   GTP + H2O => GDP + phosphate + H+  (CCO-CYTOSOL)
   Genes: lp_1687
   Note: BIOCYC: RXN0-5462

506. lipoate--GcvH protein ligase (RXN0-1141), EC 6.3.1.20
   [glycine cleavage system lipoyl-carrier protein]-L-lysine + (R)-lipoate + ATP => a [glycine-cleavage complex H protein] N6-lipoyl-L-lysine + AMP + diphosphate + H+  (CCO-CYTOSOL)
   Genes: (lp_0477) or (lp_2734) or (lp_2643)
   Note: BIOCYC: RXN0-1141

507. L-Histidinol:NAD+ oxidoreductase (RXN-8001), EC 1.1.1.23
   histidinol + 2 NAD+ + H2O => L-histidine + 2 NADH + 3 H+  (CCO-CYTOSOL)
   Genes: lp_2559
   Note: BIOCYC: RXN-8001

508. RXN-10708, EC 3.1.2.20
   (+)-7-epi-jasmonoyl-CoA + H2O => (+)-7-epi-jasmonate + CoA + H+  (CCO-CYTOSOL)
   Genes: lp_1686
   Note: BIOCYC: RXN-10708

509. UTP:N-acetyl-alpha-D-glucosamine-1-phosphate uridylyltransferase (NAG1P-URIDYLTRANS-RXN), EC 2.7.7.23
   N-acetyl-alpha-D-glucosamine 1-phosphate + UTP + H+ <=> UDP-N-acetyl-alpha-D-glucosamine + diphosphate  (CCO-CYTOSOL)
   Genes: lp_0467
   Note: BIOCYC: NAG1P-URIDYLTRANS-RXN

510. MurG transferase (RXN-8976), EC 2.4.1.227
   UDP-N-acetyl-alpha-D-glucosamine + undecaprenyl-diphospho-N-acetylmuramoyl-L-alanyl-gamma-D-glutamyl-L-lysyl- D-alanyl-D-alanine <=> ditrans,octacis-undecaprenyldiphospho-N-acetyl-(N-acetyl-beta-D-glucosaminyl)muramoyl-L-alanyl-gamma-D-glutamyl-L-lysyl-D-alanyl-D-alanine + UDP + H+  (CCO-CYTOSOL)
   Genes: lp_2196
   Note: BIOCYC: RXN-8976

511. 3.2.1.17-RXN-CPD-7695/WATER//C4/N-ACETYL-D-GLUCOSAMINE.42. (_3.2.1.17-RXN-CPD-7695/WATER//C4/N-ACETYL-D-GLUCOSAMINE.42.)
   ditrans,octacis-undecaprenyldiphospho-N-acetyl-(N-acetyl-beta-D-glucosaminyl)muramoyl-L-alanyl-gamma-D-glutamyl-L-lysyl-D-alanyl-D-alanine + H2O => undecaprenyl-diphospho-N-acetylmuramoyl-L-alanyl-gamma-D-glutamyl-L-lysyl- D-alanyl-D-alanine + N-acetyl-beta-D-glucosamine  (CCO-CYTOSOL)
   Genes: (lp_2645) or (lp_1138) or (lp_1158)
   Note: BIOCYC: 3.2.1.17-RXN

512. 3.2.1.17-RXN-CPD-7695/WATER//C4/N-acetyl-D-glucosamine.42. (_3.2.1.17-RXN-CPD-7695/WATER//C4/N-acetyl-D-glucosamine.42.)
   ditrans,octacis-undecaprenyldiphospho-N-acetyl-(N-acetyl-beta-D-glucosaminyl)muramoyl-L-alanyl-gamma-D-glutamyl-L-lysyl-D-alanyl-D-alanine + H2O => undecaprenyl-diphospho-N-acetylmuramoyl-L-alanyl-gamma-D-glutamyl-L-lysyl- D-alanyl-D-alanine + N-acetyl-D-glucosamine  (CCO-CYTOSOL)
   Genes: (lp_2645) or (lp_1138) or (lp_1158)
   Note: BIOCYC: 3.2.1.17-RXN

513. RXN-18840, EC 3.1.2.20
   D-firefly luciferyl-CoA + H2O => D-firefly luciferin + CoA + H+  (CCO-CYTOSOL)
   Genes: lp_1686
   Note: BIOCYC: RXN-18840

514. 3.1.2.19-RXN (_3.1.2.19-RXN)
   a medium-chain acyl-CoA + H2O => a medium-chain carboxylate + CoA + H+  (CCO-CYTOSOL)
   Genes: lp_1686
   Note: BIOCYC: 3.1.2.19-RXN

515. 2.7.1.148-RXN (_2.7.1.148-RXN)
   4-(cytidine 5'-diphospho)-2-C-methyl-D-erythritol + ATP <=> 2-phospho-4-(cytidine 5'-diphospho)-2-C-methyl-D-erythritol + ADP + H+  (CCO-CYTOSOL)
   Genes: lp_0460
   Note: BIOCYC: 2.7.1.148-RXN

516. Palmitoyl-CoA hydrolase (PALMITOYL-COA-HYDROLASE-RXN), EC 3.1.2.2
   palmitoyl-CoA + H2O => palmitate + CoA + H+  (CCO-CYTOSOL)
   Genes: lp_1686
   Note: BIOCYC: PALMITOYL-COA-HYDROLASE-RXN

517. fatty-acid-CoA thioesterase (octadecanoate) (RXN-9624), EC 3.1.2.2
   stearoyl-CoA + H2O => stearate + CoA + H+  (CCO-CYTOSOL)
   Genes: lp_1686
   Note: BIOCYC: RXN-9624

518. RXN0-5468, EC 1.11.1.15
   a reduced thioredoxin + an organic hydroperoxide => an oxidized thioredoxin + an alcohol + H2O  (CCO-CYTOSOL)
   Genes: lp_2323
   Note: BIOCYC: RXN0-5468

519. NADP-thioredoxin reductase (THIOREDOXIN-REDUCT-NADPH-RXN), EC 1.8.1.9
   an oxidized thioredoxin + NADPH + H+ => a reduced thioredoxin + NADP+  (CCO-CYTOSOL)
   Genes: lp_0761
   Note: BIOCYC: THIOREDOXIN-REDUCT-NADPH-RXN

520. RIBONUCLEOSIDE-DIP-REDUCTI-RXN-CPD0-2231/Ox-Thioredoxin/WATER//IDP/Red-Thioredoxin.52., EC 1.17.4.1
   IDP + a reduced thioredoxin => dIDP + an oxidized thioredoxin + H2O  (CCO-CYTOSOL)
   Genes: (lp_0692) or (lp_0693)
   Note: BIOCYC: RIBONUCLEOSIDE-DIP-REDUCTI-RXN

521. 2.7.11.13-RXN (PROTEIN-KINASE-RXN), EC 2.7.11.12, 2.7.11.17, 2.7.11.21, 2.7.11.22
   a [protein] Ser/Thr + ATP <=> a [protein] (L-serine/L-threonine) phosphate + ADP + H+  (CCO-CYTOSOL)
   Genes: (lp_3176) or (lp_1619)
   Note: BIOCYC: PROTEIN-KINASE-RXN

522. 3.1.3.16-RXN (_3.1.3.16-RXN)
   a [protein] (L-serine/L-threonine) phosphate + H2O => a [protein] Ser/Thr + phosphate  (CCO-CYTOSOL)
   Genes: lp_1618
   Note: BIOCYC: 3.1.3.16-RXN

523. cyanide-insensitive oxidase (RXN-6883), EC 1.10.3.11
   2 an ubiquinol [CCO-CYTOSOL] + oxygen [CCO-IN] => 2 a ubiquinone [CCO-CYTOSOL] + 2 H2O [CCO-IN]
   Genes: (lp_1125) or (lp_1126)
   Note: BIOCYC: RXN-6883

524. dihydoorotic acid dehydrogenase (quinone8) (RXN0-6491), EC 1.3.5.2
   (S)-dihydroorotate [CCO-IN] + a ubiquinone [CCO-CYTOSOL] => orotate [CCO-IN] + an ubiquinol [CCO-CYTOSOL]
   Genes: lp_2699
   Note: BIOCYC: RXN0-6491

525. cytochrome oxidase bd (RXN0-5266), EC 1.10.3.14
   2 an ubiquinol [CCO-CYTOSOL] + oxygen [CCO-IN] + 4 H+ [CCO-IN] => 2 a ubiquinone [CCO-CYTOSOL] + 4 H+ [CCO-OUT] + 2 H2O [CCO-IN]
   Genes: (lp_1125) or (lp_1126)
   Note: BIOCYC: RXN0-5266

526. NADH dehydrogenase (ubiquinone-8 ) (RXN0-5330), EC 1.6.5.9
   NADH [CCO-IN] + a ubiquinone [CCO-CYTOSOL] + H+ [CCO-IN] => NAD+ [CCO-IN] + an ubiquinol [CCO-CYTOSOL]
   Genes: lp_1918
   Note: BIOCYC: RXN0-5330

527. RXN0-5223-CPD-2183/ATP//CPDQT-520/ADP/PROTON.35., EC 2.7.1.-
   1-oleoyl-2-palmitoyl-phosphatidylglycerol + ATP => phosphatidylglycerophosphate (1-octadecenoyl(9Z), 2-palmitoyl) + ADP + H+  (CCO-CYTOSOL)
   Genes: lp_2159
   Note: BIOCYC: RXN0-5223

528. PGP phosphatase (RXN-13313), EC 3.1.3.27
   phosphatidylglycerophosphate (1-octadecenoyl(9Z), 2-palmitoyl) + H2O => 1-oleoyl-2-palmitoyl-phosphatidylglycerol + phosphate  (CCO-CYTOSOL)
   Genes: lp_3342
   Note: BIOCYC: RXN-13313